Fatty acid biosynthesis (even-chain) in Homo sapiens
Subsystem of blankName (saracardoso/Metabolic_Models), a genome-scale metabolic model of Homo sapiens. It holds 30 reactions and 6 genes.

1. MAR02152, EC 2.3.1.85, 2.3.1.179
   acetyl-[ACP] + H+ + malonyl-[ACP] -> [ACP] + acetoacetyl-[ACP] + CO2  (cytosol)
   Genes: OXSM or FASN
   Evidence: PMID 11750882, 4452359, 6137188, 7567999, 7834997, 8962082
   KEGG R04355; MetaNetX MNXR100912 Closed in the default model.

2. MAR02153, EC 2.3.1.85, 2.3.1.86, 1.1.1.100
   acetoacetyl-[ACP] + H+ + NADPH -> (R)-3-hydroxybutanoyl-[ACP] + NADP+  (cytosol)
   Genes: FASN
   Evidence: PMID 11750882, 4452359, 6137188, 7567999, 7834997, 8962082
   KEGG R04533; MetaNetX MNXR94951 Closed in the default model.

3. MAR02154, EC 2.3.1.85, 4.2.1.59
   (R)-3-hydroxybutanoyl-[ACP] -> but-2-enoyl-[ACP] + H2O  (cytosol)
   Genes: FASN
   Evidence: PMID 6137188, 8962082
   KEGG R04428; MetaNetX MNXR94886 Closed in the default model.

4. MAR02155, EC 2.1.3.85, 1.3.1.39
   but-2-enoyl-[ACP] + H+ + NADPH -> butyryl-[ACP] + NADP+  (cytosol)
   Genes: PECR or MECR or FASN
   KEGG R04430; MetaNetX MNXR108884 Closed in the default model.

5. MAR02156, EC 2.3.1.85, 2.3.1.41, 2.3.1.179
   butyryl-[ACP] + H+ + malonyl-[ACP] -> [ACP] + 3-oxohexanoyl-[ACP] + CO2  (cytosol)
   Genes: OXSM or FASN
   Evidence: PMID 11750882, 4452359, 6137188, 7567999, 7834997, 8962082
   KEGG R04952; MetaNetX MNXR109245 Closed in the default model.

6. MAR02157, EC 2.3.1.85, 2.3.1.86, 1.1.1.100
   3-oxohexanoyl-[ACP] + H+ + NADPH -> D-3-hydroxyhexanoyl-[ACP] + NADP+  (cytosol)
   Genes: FASN
   Evidence: PMID 11750882, 4452359, 6137188, 7567999, 7834997, 8962082
   KEGG R04953; MetaNetX MNXR94952 Closed in the default model.

7. MAR02158, EC 2.3.1.85, 4.2.1.59
   D-3-hydroxyhexanoyl-[ACP] -> (2E)-hexenoyl-[ACP] + H2O  (cytosol)
   Genes: FASN
   Evidence: PMID 7567999
   KEGG R04954; MetaNetX MNXR94887 Closed in the default model.

8. MAR02159, EC 2.3.1.85, 1.3.1.39
   (2E)-hexenoyl-[ACP] + H+ + NADPH -> hexanoyl-[ACP] + NADP+  (cytosol)
   Genes: FASN
   Evidence: PMID 7567999
   Rhea 41833, 41832; KEGG R04956; MetaNetX MNXR109247 Closed in the default model.

9. MAR02160, EC 2.3.1.85, 2.3.1.41, 2.3.1.179
   H+ + hexanoyl-[ACP] + malonyl-[ACP] -> [ACP] + 3-oxooctanoyl-[ACP] + CO2  (cytosol)
   Genes: OXSM or FASN
   Evidence: PMID 11750882, 4452359, 6137188, 7567999, 7834997, 8962082
   KEGG R04957; MetaNetX MNXR109248 Closed in the default model.

10. MAR02161, EC 2.3.1.85, 2.3.1.86, 1.1.1.100
   3-oxooctanoyl-[ACP] + H+ + NADPH -> (R)-3-hydroxyoctanoyl-[ACP] + NADP+  (cytosol)
   Genes: FASN
   Evidence: PMID 11750882, 4452359, 6137188, 7567999, 7834997, 8962082
   KEGG R04536; MetaNetX MNXR94953 Closed in the default model.

11. MAR02162, EC 2.3.1.85, 4.2.1.59
   (R)-3-hydroxyoctanoyl-[ACP] -> (2E)-octenoyl-[ACP] + H2O  (cytosol)
   Genes: FASN
   Evidence: PMID 7567999
   KEGG R04537; MetaNetX MNXR94888 Closed in the default model.

12. MAR02163, EC 2.3.1.85, 1.3.1.39
   (2E)-octenoyl-[ACP] + H+ + NADPH -> NADP+ + octanoyl-[ACP]  (cytosol)
   Genes: FASN
   Evidence: PMID 7567999
   Rhea 41849, 41848; KEGG R04959; MetaNetX MNXR109250 Closed in the default model.

13. MAR02164, EC 2.3.1.85, 2.3.1.41, 2.3.1.179
   H+ + malonyl-[ACP] + octanoyl-[ACP] -> [ACP] + 3-oxodecanoyl-[ACP] + CO2  (cytosol)
   Genes: OXSM or FASN
   Evidence: PMID 11750882, 4452359, 6137188, 7567999, 7834997, 8962082
   KEGG R04960; MetaNetX MNXR109251 Closed in the default model.

14. MAR02165, EC 2.3.1.85, 2.3.1.86, 1.1.1.100
   3-oxodecanoyl-[ACP] + H+ + NADPH -> (R)-3-hydroxydecanoyl-[ACP] + NADP+  (cytosol)
   Genes: FASN
   Evidence: PMID 11750882, 4452359, 6137188, 7567999, 7834997, 8962082
   KEGG R04534; MetaNetX MNXR94941 Closed in the default model.

15. MAR02166, EC 2.3.1.85, 4.2.1.59
   (R)-3-hydroxydecanoyl-[ACP] -> (2E)-decenoyl-[ACP] + H2O  (cytosol)
   Genes: FASN
   Evidence: PMID 7567999
   KEGG R04535; MetaNetX MNXR94876 Closed in the default model.

16. MAR02167, EC 2.3.1.85, 1.3.1.39
   (2E)-decenoyl-[ACP] + H+ + NADPH -> decanoyl-[ACP] + NADP+  (cytosol)
   Genes: FASN
   Evidence: PMID 7567999
   Rhea 41865, 41864; KEGG R04962; MetaNetX MNXR109253 Closed in the default model.

17. MAR02168, EC 2.3.1.85, 2.3.1.41, 2.3.1.179
   decanoyl-[ACP] + H+ + malonyl-[ACP] -> [ACP] + 3-oxododecanoyl-[ACP] + CO2  (cytosol)
   Genes: OXSM or FASN
   Evidence: PMID 11750882, 4452359, 6137188, 7567999, 7834997, 8962082
   KEGG R04963; MetaNetX MNXR109254 Closed in the default model.

18. MAR02169, EC 2.3.1.85, 2.3.1.86, 1.1.1.100
   3-oxododecanoyl-[ACP] + H+ + NADPH -> D-3-hydroxydodecanoyl-[ACP] + NADP+  (cytosol)
   Genes: FASN
   Evidence: PMID 11750882, 4452359, 6137188, 7567999, 7834997, 8962082
   KEGG R04964; MetaNetX MNXR94942 Closed in the default model.

19. MAR02170, EC 2.3.1.85, 4.2.1.59
   D-3-hydroxydodecanoyl-[ACP] -> (2E)-dodecenoyl-[ACP] + H2O  (cytosol)
   Genes: FASN
   Evidence: PMID 7567999
   KEGG R04965; MetaNetX MNXR94877 Closed in the default model.

20. MAR02171, EC 2.3.1.85, 1.3.1.39
   (2E)-dodecenoyl-[ACP] + H+ + NADPH -> dodecanoyl-[ACP] + NADP+  (cytosol)
   Genes: FASN
   Evidence: PMID 7567999
   Rhea 41881, 41880; KEGG R04725; MetaNetX MNXR109081 Closed in the default model.

21. MAR02173, EC 2.3.1.85, 2.3.1.41, 2.3.1.179
   dodecanoyl-[ACP] + H+ + malonyl-[ACP] -> [ACP] + 3-oxotetradecanoyl-[ACP] + CO2  (cytosol)
   Genes: OXSM or FASN
   Evidence: PMID 11750882, 4452359, 6137188, 7567999, 7834997, 8962082
   KEGG R04726; MetaNetX MNXR109082 Closed in the default model.

22. MAR02174, EC 2.3.1.85, 2.3.1.86, 1.1.1.100
   3-oxotetradecanoyl-[ACP] + H+ + NADPH -> HMA + NADP+  (cytosol)
   Genes: FASN
   Evidence: PMID 11750882, 4452359, 6137188, 7567999, 7834997, 8962082
   KEGG R04566; MetaNetX MNXR94944 Closed in the default model.

23. MAR02175, EC 2.3.1.85, 4.2.1.59
   HMA -> (2E)-tetradecenoyl-[ACP] + H2O  (cytosol)
   Genes: FASN
   Evidence: PMID 7567999
   KEGG R04568; MetaNetX MNXR94879 Closed in the default model.

24. MAR02176, EC 2.3.1.85, 1.3.1.39
   (2E)-tetradecenoyl-[ACP] + H+ + NADPH -> NADP+ + tetradecanoyl-[ACP]  (cytosol)
   Genes: FASN
   Evidence: PMID 7567999
   Rhea 41897, 41896; KEGG R04967; MetaNetX MNXR109256 Closed in the default model.

25. MAR02178, EC 2.3.1.85, 2.3.1.41, 2.3.1.179
   H+ + malonyl-[ACP] + tetradecanoyl-[ACP] -> [ACP] + 3-oxohexadecanoyl-[ACP] + CO2  (cytosol)
   Genes: OXSM or FASN
   Evidence: PMID 11750882, 4452359, 6137188, 7567999, 7834997, 8962082
   KEGG R04968; MetaNetX MNXR109257 Closed in the default model.

26. MAR02179, EC 2.3.1.85, 2.3.1.86, 1.1.1.100
   3-oxohexadecanoyl-[ACP] + H+ + NADPH -> (R)-3-hydroxypalmitoyl-[ACP] + NADP+  (cytosol)
   Genes: FASN
   Evidence: PMID 11750882, 4452359, 6137188, 7567999, 7834997, 8962082
   KEGG R04543; MetaNetX MNXR94946 Closed in the default model.

27. MAR02180, EC 2.3.1.85, 4.2.1.59
   (R)-3-hydroxypalmitoyl-[ACP] -> (2E)-hexadecenoyl-[ACP] + H2O  (cytosol)
   Genes: FASN
   Evidence: PMID 7567999
   KEGG R04544; MetaNetX MNXR94881 Closed in the default model.

28. MAR02181, EC 2.3.1.85, 1.3.1.39
   (2E)-hexadecenoyl-[ACP] + H+ + NADPH -> hexadecanoyl-[ACP] + NADP+  (cytosol)
   Genes: FASN
   Evidence: PMID 7567999
   Rhea 41913, 41912; KEGG R04970; MetaNetX MNXR109259 Closed in the default model.

29. MAR04156, EC 6.4.1.2
   acetyl-CoA + ATP + HCO3- -> ADP + H+ + malonyl-CoA + Pi  (cytosol)
   Genes: ACACB or ACACA
   Evidence: PMID 7732023, 16854592, 18455495, 10677481, 16721829, 17126822, 235695, 24055, 6116153, 6116159, 6116163, 6138355, 7732023, 9099716
   Rhea 11309, 11308; KEGG R00742; MetaNetX MNXR95219

30. MAR04295, EC 6.4.1.2
   acetyl-CoA + ATP + HCO3- -> ADP + H+ + malonyl-CoA + Pi  (mitochondria)
   Genes: ACACB
   Evidence: PMID 10677481, 16721829, 17126822, 235695, 24055, 6116153, 6116159, 6116163, 6138355, 7732023, 9099716
   Rhea 11309, 11308; KEGG R00742; MetaNetX MNXR95219 Closed in the default model.